One subsystem of EMBL GEMs Gardnerella vaginalis ATCC 14019, a genome-scale metabolic model of Gardnerella vaginalis ATCC 14019: 10 reactions and 3 genes.
The model file names no subsystems; reactions are grouped by the subsystem or pathway that their identifiers have in BiGG, VMH, KEGG or MetaCyc, so a group may be only a fragment of its pathway.

1. Alkaline phosphatase  Dihydroneopterin, EC 3.1.3.1
   2-Amino-4-hydroxy-6-(erythro-1,2,3-trihydroxypropyl)dihydropteridine triphosphate + 3 H2O => Dihydroneopterin + 2 H+ + 3 Phosphate  (cytosol)

2. Dihydrofolate reductase
   7,8-Dihydrofolate + NADP+ <=> NADPH + Folate  (cytosol)

3. Formate-tetrahydrofolate ligase, EC 6.3.4.3
   ATP + Formate + 5,6,7,8-Tetrahydrofolate => 10-Formyltetrahydrofolate + ADP + Phosphate  (cytosol)
   Genes: YP_003985382.1

4. Methenyltetrahydrofolate cyclohydrolase, EC 3.5.4.9
   H2O + 5,10-Methenyltetrahydrofolate <=> 10-Formyltetrahydrofolate + H+  (cytosol)
   Genes: YP_003985382.1 or YP_003986090.1

5. Glycolaldehyde dehydrogenase, EC 1.2.1.21
   Glycolaldehyde + H2O + NAD+ => Glycolate + 2 H+ + NADH  (cytosol)

6. Methylenetetrahydrofolate dehydrogenase (NADP), EC 1.5.1.5
   5,10-Methylenetetrahydrofolate + NADP+ <=> 5,10-Methenyltetrahydrofolate + NADPH  (cytosol)
   Genes: YP_003986090.1

7. Methylenetetrahydrofolate dehydrogenase  NAD, EC 1.5.1.15
   5,10-Methylenetetrahydrofolate + NAD+ => 5,10-Methenyltetrahydrofolate + NADH  (cytosol)
   Genes: YP_003986090.1

8. 5,10-methylenetetrahydrofolate reductase (NADH), EC 1.5.1.20
   2 H+ + 5,10-Methylenetetrahydrofolate + NADH => 5-Methyltetrahydrofolate + NAD+  (cytosol)
   Genes: YP_003985850.1

9. 5,10-methylenetetrahydrofolate reductase (NADH), EC 1.5.1.20
   H+ + 5,10-Methylenetetrahydrofolate + NADH => 5-Methyltetrahydrofolate + NAD+  (cytosol)
   Genes: YP_003985850.1

10. 5 10 methylenetetrahydrofolatereductase  NADPH, EC 1.5.1.20
   2 H+ + 5,10-Methylenetetrahydrofolate + NADPH => 5-Methyltetrahydrofolate + NADP+  (cytosol)
   Genes: YP_003985850.1

Genes: YP_003985382.1, YP_003986090.1, YP_003985850.1

Subsystem: Folate Metabolism